767031.3 (emmamglass/PATHGENN): Transport
Organism: Prevotella denticola F0289
33 reactions.
The model file names no subsystems; reactions are grouped by the subsystem or pathway that their identifiers have in BiGG, VMH, KEGG or MetaCyc, so a group may be only a fragment of its pathway.

1. L-histidine transport via diffusion (extracellular to periplasm) (rxn08721_c)
   L-Histidine [extracellular] → L-Histidine [cytosol]

2. Nicotinamide acid uptake (rxn32452_c)
   Nicotinamide [extracellular] → Nicotinamide [cytosol]

3. Potassium uptake (rxn05206_c), EC 1.A.1.-.-
   K+ [extracellular] → K+ [cytosol]

4. calcium (Ca+2) transport via diffusion (extracellular to periplasm) (rxn08186_c)
   Ca2+ [extracellular] → Ca2+ [cytosol]

5. TRANS-RXN0-240.cp (rxn29122_c)
   BIOT [extracellular] → BIOT [cytosol]

6. tryptophan uptake (rxn05222_c)
   L-Tryptophan [extracellular] → L-Tryptophan [cytosol]

7. L-tyrosine transport via diffusion (extracellular to periplasm) (rxn09339_c)
   L-Tyrosine [extracellular] → L-Tyrosine [cytosol]

8. Trans-Rxnbwi-115362.Ce.Maizeexp.Lys_Lys (rxn10834_c)
   L-Lysine [extracellular] → L-Lysine [cytosol]

9. Trans-Rxnbwi-115362.Ce.Maizeexp.Val_Val (rxn05245_c)
   L-Valine [extracellular] → L-Valine [cytosol]

10. - (rxn32502_c)
   L-Glutamate [extracellular] + L-Proline [extracellular] → L-Proline [cytosol] + L-Glutamate [cytosol]

11. L-leucine transport via diffusion (extracellular to periplasm) (rxn08786_c)
   L-Leucine [extracellular] → L-Leucine [cytosol]

12. chloride (Cl-1) transport via diffusion (extracellular to periplasm) (rxn08234_c)
   Cl- [extracellular] → Cl- [cytosol]

13. L-isoleucine transport via diffusion (extracellular to periplasm) (rxn08747_c)
   L-Isoleucine [extracellular] → L-Isoleucine [cytosol]

14. Folate Transport (Plasma Membrane) (rxn29888_c)
   Folate [extracellular] → Folate [cytosol]

15. cobalt (Co+2) transport via diffusion (extracellular to periplasm) (rxn08241_c)
   Co2+ [extracellular] → Co2+ [cytosol]

16. magnesium transport in/out via permease (no H+) (rxn05616_c), EC 1.A.35.-.-
   Mg [extracellular] → Mg [cytosol]

17. Vitamin B6 Transport (Plasma Membrane) (rxn13097_c)
   Pyridoxol [extracellular] → Pyridoxol [cytosol]

18. L-methionine transport via diffusion (extracellular to periplasm) (rxn08920_c)
   L-Methionine [extracellular] → L-Methionine [cytosol]

19. L-threonine transport via diffusion (extracellular to periplasm) (rxn09307_c)
   L-Threonine [extracellular] → L-Threonine [cytosol]

20. phosphate transport via diffusion (extracellular to periplasm) (rxn09121_c)
   Phosphate [extracellular] → Phosphate [cytosol]

21. Pantothenate transport via diffusion (extracellular to periplasm) (rxn09166_c)
   PAN [extracellular] → PAN [cytosol]

22. manganese transport in via permease (no H+) (rxn08947_c)
   Mn2+ [extracellular] → Mn2+ [cytosol]

23. Riboflavin permease (rxn05224_c)
   Riboflavin [extracellular] → Riboflavin [cytosol]

24. L-Isoleucine Transport In Via Sodium Symport (rxn05241_c)
   L-Isoleucine [extracellular] + Na+ [extracellular] → L-Isoleucine [cytosol] + Na+ [cytosol]

25. L-arginine transport via diffusion (extracellular to periplasm) (rxn08155_c)
   L-Arginine [extracellular] → L-Arginine [cytosol]

26. L-cysteine transport via diffusion (extracellular to periplasm) (rxn08284_c)
   L-Cysteine [extracellular] → L-Cysteine [cytosol]

27. Trans-Rxnbwi-115362.Ce.Maizeexp.Asn_Asn (rxn05220_c)
   L-Asparagine [extracellular] → L-Asparagine [cytosol]

28. L-serine via sodium symport (periplasm) (rxn09247_c)
   L-Serine [extracellular] + Na+ [extracellular] → L-Serine [cytosol] + Na+ [cytosol]

29. glucose transport via diffusion (extracellular to periplasm) (rxn08617_c)
   D-Glucose [extracellular] → D-Glucose [cytosol]

30. aspartate-glutamate peroxisomal shuttle (rxn09865_c)
   L-Glutamate [extracellular] + L-Aspartate [extracellular] → L-Glutamate [cytosol] + L-Aspartate [cytosol]

31. Trans-Rxnbwi-115362.Ce.Maizeexp.Gly_Gly (rxn05218_c)
   Glycine [extracellular] → Glycine [cytosol]

32. L-glutamine transport via diffusion (extracellular to periplasm) (rxn08625_c)
   L-Glutamine [extracellular] → L-Glutamine [cytosol]

33. L-phenylalanine transport via diffusion (extracellular to periplasm) (rxn09118_c)
   L-Phenylalanine [extracellular] → L-Phenylalanine [cytosol]